Protein degradation in Homo sapiens
Subsystem of O_786 (SysBioChalmers/EnzymeConstrained_humanModels), a genome-scale metabolic model of Homo sapiens. It holds 5 reactions and 15 genes.

reaction | equation | compartment | EC | gene rule | PMID
HMR_5263 | antitrypsin + 417 ATP + 834 H2O => 417 ADP + 26 alanine + 7 arginine + 19 asparagine + 24 aspartate + 3 cysteine + 32 glutamate + 18 glutamine + 24 glycine + 432 H+ + 13 histidine + 20 isoleucine + 51 leucine + 34 lysine + 10 methionine + 27 phenylalanine + 417 Pi + 19 proline + 25 serine + 30 threonine + 3 tryptophan + 6 tyrosine + 27 valine | lysosome | - | CTSA or LGMN or CTSZ or CTSH or CTSC or CTSD or CTSL or CTSV or CTSK or CTSS or CTSB or TPP1 or CTSO | -
HMR_5267 | 86 ATP + 172 H2O + mitoApo-[ACP] => 86 ADP + 3 alanine + arginine + asparagine + 13 aspartate + cysteine + 9 glutamate + 3 glutamine + 3 glycine + 100 H+ + histidine + 8 isoleucine + 10 leucine + 7 lysine + 5 methionine + 3 phenylalanine + 86 Pi + 5 proline + 3 serine + threonine + 4 tyrosine + 6 valine | mitochondria | - | - | -
HMR_5282 | apoE + 316 ATP + 632 H2O => 316 ADP + 39 alanine + 34 arginine + asparagine + 11 aspartate + 2 cysteine + 40 glutamate + 32 glutamine + 18 glycine + 320 H+ + 2 histidine + 2 isoleucine + 41 leucine + 13 lysine + 8 methionine + 4 phenylalanine + 316 Pi + 8 proline + 14 serine + 12 threonine + 8 tryptophan + 4 tyrosine + 24 valine | lysosome | - | CTSA or LGMN or CTSZ or CTSH or CTSC or CTSD or CTSL or CTSV or CTSK or CTSS or CTSB or TPP1 or CTSO | -
HMR_5284 | apoA1 + 266 ATP + 532 H2O => 266 ADP + 23 alanine + 17 arginine + 5 asparagine + 16 aspartate + 30 glutamate + 19 glutamine + 11 glycine + 273 H+ + 6 histidine + 41 leucine + 22 lysine + 4 methionine + 8 phenylalanine + 266 Pi + 10 proline + 16 serine + 12 threonine + 5 tryptophan + 7 tyrosine + 15 valine | lysosome | - | CTSA or LGMN or CTSZ or CTSH or CTSC or CTSD or CTSL or CTSV or CTSK or CTSS or CTSB or TPP1 or CTSO | -
HMR_5288 | 349 ATP + glycogenin + 698 H2O => 349 ADP + 22 alanine + 12 arginine + 12 asparagine + 26 aspartate + 6 cysteine + 15 glutamate + 14 glutamine + 18 glycine + 360 H+ + 9 histidine + 12 isoleucine + 39 leucine + 18 lysine + 8 methionine + 20 phenylalanine + 349 Pi + 15 proline + 31 serine + 25 threonine + 7 tryptophan + 13 tyrosine + 28 valine | cytosol | 4.2.1.134 | HACD1 or HACD2 | 10395894, 10721716, 15489334, 8602861, 8661012

Genes: CTSA, LGMN, CTSZ, CTSH, CTSC, CTSD, CTSL, CTSV, CTSK, CTSS, CTSB, TPP1, CTSO, HACD1, HACD2